# Xylene degradation - Micromonospora sp. L5
KEGG pathway mil00622
Organism: Micromonospora sp. L5 (Prokaryotes > Bacteria > Actinomycetota > Micromonospora)
The steps and any description are KEGG's general ones. This genome's genes are matched to them by orthology.
Class: Metabolism > Xenobiotics biodegradation and metabolism

Reactions:
- 2-Hydroxy-2,4-pentadienoate => 4-Hydroxy-2-oxopentanoate. 2-Hydroxy-2,4-pentadienoate + H2O <=> 4-Hydroxy-2-oxopentanoate (R02601, EC 4.2.1.80). Catalysed by 2-keto-4-pentenoate hydratase: ML5_3355.
- 4-Hydroxy-2-oxopentanoate => Pyruvate + Acetaldehyde. Acetaldehyde + Pyruvate <=> 4-Hydroxy-2-oxopentanoate (R00750, EC 4.1.3.39). Catalysed by 4-hydroxy 2-oxovalerate aldolase: ML5_3357.
- Acetaldehyde <=> Acetyl-CoA. Acetaldehyde + CoA + NAD+ <=> Acetyl-CoA + NADH + H+ (R00228, EC 1.2.1.10). Catalysed by acetaldehyde dehydrogenase: ML5_3356.
- 2-Hydroxy-5-methyl-cis,cis-muconic semialdehyde => 2-Hydroxy-5-methyl-cis,cis-muconate. 2-Hydroxy-5-methyl-cis,cis-muconic semialdehyde + NAD+ + H2O <=> 2-Hydroxy-5-methyl-cis,cis-muconate + NADH + H+ (R05353, EC 1.2.1.85). Catalysed by aminomuconate-semialdehyde/2-hydroxymuconate-6-semialdehyde dehydrogenase: ML5_3354.
- 2-Oxo-5-methyl-cis-muconate => 2-Hydroxy-cis-hex-2,4-dienoate. 2-Oxo-5-methyl-cis-muconate <=> 2-Hydroxy-cis-hex-2,4-dienoate + CO2 (R05374, EC 4.1.1.77). Catalysed by 2-oxo-3-hexenedioate decarboxylase: ML5_3358.
